Phenylalanine metabolism in Rickettsia canadensis (strain McKiel)
Subsystem of Path2Models BMID000000141533, a genome-scale metabolic model of Rickettsia canadensis (strain McKiel). It holds 4 reactions and 1 gene.
The model assigns no subsystems; reactions are grouped by the KEGG pathway of their KEGG reaction, so a group may be only a fragment of its pathway. Arrows are two-way because the pipeline did not curate directions.

1. L-Phenylalanine:2-oxoglutarate aminotransferase, EC 2.6.1.1, 2.6.1.24, 2.6.1.42, 2.6.1.5, 2.6.1.57, 2.6.1.58, 2.6.1.60, 2.6.1.7, 2.6.1.9
   2-oxoglutarate + L-phenylalanine <=> keto-phenylpyruvate + L-glutamate  (intracellular)
   Genes: A1E_00435

2. L-phenylalanine:NAD+ oxidoreductase (deaminating), EC 1.4.1.20, 1.4.1.9
   H2O + NAD(+) + L-phenylalanine <=> H(+) + NADH(2-) + NH4(+) + keto-phenylpyruvate  (intracellular)
   Genes: A1E_00435

3. L-Phenylalanine:oxygen oxidoreductase (deaminating), EC 1.4.3.2
   H2O + dioxygen + L-phenylalanine <=> NH4(+) + keto-phenylpyruvate + hydrogen peroxide  (intracellular)
   Genes: A1E_00435

4. L-phenylalanine:pyruvate aminotransferase, EC 2.6.1.58
   pyruvate + L-phenylalanine <=> keto-phenylpyruvate + L-alanine zwitterion  (intracellular)
   Genes: A1E_00435